One subsystem of Model Exported from COBRA Toolbox (emilpaulitz/PCM), a genome-scale metabolic model of Arabidopsis thaliana: 8 reactions and 24 genes.

1. 2-phospho-D-glycerate hydro-lyase (phosphoenolpyruvate-forming), EC 4.2.1.11
   2-Phosphoglycerate <=> H2O, water + Phosphoenolpyruvate  (chloroplast)
   Genes: LOC104421210 or lcl_NC_052613.1_prot_XP_010031396.2_755
   Rhea 10164, 10165; KEGG R00658; MetaNetX MNXR97932

2. RuBisCO, EC 4.1.1.39
   H2O, water + CO2, carbon dioxide + Ribulose 1,5-bisphosphate => 2 H+, proton + 2 3-Phosphoglycerate + rubisco carboxylation/oxygenation constraint  (chloroplast)
   Genes: ((lcl_NC_052616.1_prot_XP_039169416.1_1772 or lcl_NC_052618.1_prot_XP_039172239.1_607 or rbcL_GeneID:9829664_ribulose) and lcl_NC_052613.1_prot_XP_010044264.2_3635) or ((lcl_NC_052616.1_prot_XP_039169416.1_1772 or lcl_NC_052618.1_prot_XP_039172239.1_607 or rbcL_GeneID:9829664_ribulose) and lcl_NC_052613.1_prot_XP_010044264.2_3635) or ((lcl_NC_052616.1_prot_XP_039169416.1_1772 or lcl_NC_052618.1_prot_XP_039172239.1_607 or rbcL_GeneID:9829664_ribulose) and lcl_NC_052613.1_prot_XP_010044264.2_3635) or ((lcl_NC_052616.1_prot_XP_039169416.1_1772 or lcl_NC_052618.1_prot_XP_039172239.1_607 or rbcL_GeneID:9829664_ribulose) and lcl_NC_052613.1_prot_XP_010044264.2_3635)
   Rhea 23124, 23125; KEGG R00024; MetaNetX MNXR191185

3. D-Fructose 6-phosphate:D-glyceraldehyde-3-phosphate glycolaldehyde transferase, EC 2.2.1.1
   D-Fructose 6-phosphate + Glyceraldehyde 3-phosphate <=> 2 H+, proton + Xylulose 5-phosphate + Erythrose 4-phosphate  (chloroplast)
   Genes: LOC104442252 or lcl_NC_052615.1_prot_XP_010053907.2_2482
   Rhea 27626, 27627; KEGG R01067; MetaNetX MNXR106812

4. sedoheptulose-7-phosphate:D-glyceraldehyde-3-phosphate glyceronetransferase, EC 2.2.1.2
   2 H+, proton + Glyceraldehyde 3-phosphate + Sedoheptulose 7-phosphate <=> D-Fructose 6-phosphate + Erythrose 4-phosphate  (chloroplast)
   Genes: LOC104453564 or lcl_NC_052618.1_prot_XP_010066468.2_2086
   Rhea 17053, 17054; KEGG R08575; MetaNetX MNXR112107

5. Pyr kinase, EC 2.7.1.40
   Adenosine 5-diphosphate + Phosphoenolpyruvate + H+, proton => Adenosine 5-triphosphate + Pyruvate  (chloroplast)
   Genes: (PKp3 [At1g32440] and lcl_NC_052619.1_prot_XP_010069412.1_627) or (lcl_NC_052619.1_prot_XP_010069412.1_627 and lcl_NC_052612.1_prot_XP_010059956.2_3491)
   Rhea 18157, 18158; KEGG R00200; MetaNetX MNXR103371

6. Ru5P kinase, EC 2.7.1.19
   Adenosine 5-triphosphate + Ribulose 5-phosphate => Adenosine 5-diphosphate + H+, proton + Ribulose 1,5-bisphosphate  (chloroplast)
   Genes: LOC104442381 or LOC104444259 or lcl_NC_052619.1_prot_XP_010056208.2_136
   Rhea 19365, 19366; KEGG R01523; MetaNetX MNXR191166

7. D-Ribulose-5-phosphate 3-epimerase, EC 5.1.3.1
   Ribulose 5-phosphate <=> Xylulose 5-phosphate  (chloroplast)
   Genes: LOC104420003 or LOC104425987 or lcl_NC_052613.1_prot_XP_010030181.2_587 or lcl_NC_052618.1_prot_XP_039172789.1_1258
   Rhea 13677, 13678; KEGG R01529; MetaNetX MNXR104083

8. D-phosphoglycerate 2,3-phosphomutase, EC 5.4.2.11, 5.4.2.12
   2-Phosphoglycerate <=> 3-Phosphoglycerate  (chloroplast)
   Genes: lcl_NC_052617.1_prot_XP_010061820.2_2471 or lcl_NC_052617.1_prot_XP_010061821.2_2472 or lcl_NC_052617.1_prot_XP_010061825.2_2470 or lcl_NC_052622.1_prot_XP_010060165.2_3072
   Rhea 15901, 15902; KEGG R01518; MetaNetX MNXR102547

Genes: LOC104421210, lcl_NC_052613.1_prot_XP_010031396.2_755, LOC104442252, lcl_NC_052615.1_prot_XP_010053907.2_2482, lcl_NC_052617.1_prot_XP_010061820.2_2471, lcl_NC_052617.1_prot_XP_010061821.2_2472, lcl_NC_052617.1_prot_XP_010061825.2_2470, lcl_NC_052622.1_prot_XP_010060165.2_3072, LOC104420003, LOC104425987, lcl_NC_052613.1_prot_XP_010030181.2_587, lcl_NC_052618.1_prot_XP_039172789.1_1258, LOC104453564, lcl_NC_052618.1_prot_XP_010066468.2_2086, PKp3, lcl_NC_052619.1_prot_XP_010069412.1_627, lcl_NC_052612.1_prot_XP_010059956.2_3491, lcl_NC_052616.1_prot_XP_039169416.1_1772, lcl_NC_052618.1_prot_XP_039172239.1_607, rbcL_GeneID:9829664_ribulose, lcl_NC_052613.1_prot_XP_010044264.2_3635, LOC104442381, LOC104444259, lcl_NC_052619.1_prot_XP_010056208.2_136

Subsystem: MetaCyc:Rubisco shunt